2702.445 (emmamglass/bacterialvaginosis_interactions): Glyoxylate and dicarboxylate metabolism
Organism: Gardnerella vaginalis
3 reactions and 5 genes.
The model file names no subsystems; reactions are grouped by the subsystem or pathway that their identifiers have in BiGG, VMH, KEGG or MetaCyc, so a group may be only a fragment of its pathway.
Identifiers like hae:halTADL_3051 are KEGG genes, often of other species, which seem to stand in for this genome's matching genes.

1. Formyltetrahydrofolate Hydrolase (rxn32194_c), EC 3.5.1.10
   H2O + 10-Formyltetrahydrofolate <-> Formate + H+ + Tetrahydrofolate  (cytosol)
   Genes: hae:halTADL_3051

2. Phosphoglycolate Phosphatase, Glyoxysomal (rxn35247_c), EC 3.1.3.18
   2-Phosphoglycolate + H2O -> Glycolate + Phosphate  (cytosol)
   Genes: acac:EYQ97_09225 or gvh:HMPREF9231_0751 or cgy:CGLY_10085

3. 1,2-Ethanediol:Nad+ Oxidoreductase (rxn01305_c), EC 1.1.1.77
   1,2-Ethanediol + NAD <-> Glycolaldehyde + NADH + H+  (cytosol)
   Genes: gvh:HMPREF9231_0868

Genes: hae:halTADL_3051, acac:EYQ97_09225, gvh:HMPREF9231_0751, cgy:CGLY_10085, gvh:HMPREF9231_0868